One subsystem of E_coli_K12_iJO1366 (ankueken/SCC), a genome-scale metabolic model of Escherichia coli str. K-12 substr. MG1655: 13 reactions and 25 genes.

1. alanyl aminopeptidase (cys-gly), EC 3.4.11.2
   Cys-Gly + H2O => L-Cysteine + Glycine  (cytosol)
   Genes: pepD [b0237] or pepN [b0932] or pepA [b4260] or pepB [b2523]

2. Cysteine Desulfhydrase, EC 4.1.99.1
   L-Cysteine + H2O => Hydrogen sulfide + Ammonium + Pyruvate  (cytosol)
   Genes: tnaA [b3708] or metC [b3008]

3. cysteine synthase, EC 2.5.1.47, 2.5.1.65
   O-Acetyl-L-serine + Hydrogen sulfide => Acetate + L-Cysteine + H+  (cytosol)
   Genes: cysK [b2414] or cysM [b2421]

4. D-cysteine desulfhydrase, EC 4.4.1.15
   D-Cysteine + H2O => Hydrogen sulfide + Ammonium + Pyruvate  (cytosol)
   Genes: dcyD [b1919]

5. L-cysteine sulfinic acid desulfurase, EC 4.1.1.12
   3-Sulfino-L-alanine + 2 H+ => L-Alanine + sulfur dioxide  (cytosol)
   Genes: csdA [b2810]

6. 3-mercaptopyruvate sulfurtransferase, EC 2.8.1.2
   Hydrogen cyanide + Mercaptopyruvate => H+ + Pyruvate + Thiocyanate  (cytosol)
   Genes: sseA [b2521]

7. Sulfate adenyltransferase, EC 2.7.7.4
   ATP + GTP + H2O + Sulfate => Adenosine 5'-phosphosulfate + GDP + Phosphate + Diphosphate  (cytosol)
   Genes: cysN [b2751] and cysD [b2752]

8. adenylyl-sulfate kinase, EC 2.7.1.25
   Adenosine 5'-phosphosulfate + ATP => ADP + H+ + 3'-Phosphoadenylyl sulfate  (cytosol)
   Genes: cysC [b2750]

9. phosphoadenylyl-sulfate reductase (thioredoxin), EC 1.8.4.8
   3'-Phosphoadenylyl sulfate + Reduced thioredoxin => 2 H+ + Adenosine 3',5'-bisphosphate + Sulfite + Oxidized thioredoxin  (cytosol)
   Genes: (cysH [b2762] and trxC [b2582]) or (cysH [b2762] and trxA [b3781])

10. 3',5'-bisphosphate nucleotidase, EC 3.1.3.7
   H2O + Adenosine 3',5'-bisphosphate => AMP + Phosphate  (cytosol)
   Genes: cysQ [b4214]

11. sulfite reductase (NADPH2), EC 1.8.2.2
   5 H+ + 3 NADPH + Sulfite => 3 H2O + Hydrogen sulfide + 3 NADP+  (cytosol)
   Genes: cysI [b2763] and cysJ [b2764]

12. phosphoadenylyl-sulfate reductase (glutaredoxin), EC 1.8.4.8
   glutaredoxin (reduced) + 3'-Phosphoadenylyl sulfate => glutaredoxin (oxidized) + 2 H+ + Adenosine 3',5'-bisphosphate + Sulfite  (cytosol)
   Genes: (cysH [b2762] and grxA [b0849]) or (cysH [b2762] and grxB [b1064]) or (cysH [b2762] and grxD [b1654]) or (cysH [b2762] and grxC [b3610])

13. serine O-acetyltransferase, EC 2.3.1.30
   Acetyl-CoA + L-Serine <=> O-Acetyl-L-serine + CoA  (cytosol)
   Genes: cysE [b3607]

Subsystem: Cysteine Metabolism